A KEGG organism pathway
Organism: Nitrosococcus halophilus (Prokaryotes > Bacteria > other Gammaproteobacteria > Nitrosococcus) (part 1 of 2)
Derived from the reference map by orthology, which does not show that the pathway is active here.

Reaction sequence 1 (genes listed for only part of it)
1) CO2 + D-Ribulose 1,5-bisphosphate <=> 3-Phospho-D-glycerate. D-Ribulose 1,5-bisphosphate + CO2 + H2O <=> 2 3-Phospho-D-glycerate (R00024, EC 4.1.1.39). Catalysed by ribulose-bisphosphate carboxylase large chain: Nhal_3435, Nhal_3442; ribulose-bisphosphate carboxylase small chain: Nhal_3436, Nhal_3443.
2) 3-Phospho-D-glycerate <=> 3-Phospho-D-glyceroyl phosphate. ATP + 3-Phospho-D-glycerate <=> ADP + 3-Phospho-D-glyceroyl phosphate (R01512, EC 2.7.2.3). Catalysed by phosphoglycerate kinase: Nhal_3448.
3) 3-Phospho-D-glyceroyl phosphate <=> D-Glyceraldehyde 3-phosphate. D-Glyceraldehyde 3-phosphate + Orthophosphate + NAD+ <=> 3-Phospho-D-glyceroyl phosphate + NADH + H+ (R01061, EC 1.2.1.12). Catalysed by glyceraldehyde 3-phosphate dehydrogenase (phosphorylating): Nhal_3449.
4) D-Glyceraldehyde 3-phosphate <=> Glycerone phosphate (R01015, EC 5.3.1.1). Catalysed by triosephosphate isomerase (TIM): Nhal_3702.
5) D-Glyceraldehyde 3-phosphate + Glycerone phosphate <=> D-Fructose 1,6-bisphosphate. D-Fructose 1,6-bisphosphate <=> Glycerone phosphate + D-Glyceraldehyde 3-phosphate (R01068, EC 4.1.2.13). Catalysed by fructose-bisphosphate aldolase, class II: Nhal_3446; fructose-bisphosphate aldolase, class I: Nhal_1350.
6) D-Fructose 1,6-bisphosphate <=> D-Fructose 6-phosphate. D-Fructose 1,6-bisphosphate + H2O <=> D-Fructose 6-phosphate + Orthophosphate (R00762, EC 3.1.3.11). Catalysed by fructose-1,6-bisphosphatase I: Nhal_0011.
7) D-Fructose 6-phosphate + D-Glyceraldehyde 3-phosphate <=> D-Erythrose 4-phosphate + D-Xylulose 5-phosphate (R01067, EC 2.2.1.1). Catalysed by transketolase: Nhal_1585, Nhal_3450.
8) D-Erythrose 4-phosphate + Glycerone phosphate <=> Sedoheptulose 1,7-bisphosphate. Sedoheptulose 1,7-bisphosphate <=> Glycerone phosphate + D-Erythrose 4-phosphate (R01829, EC 4.1.2.13). Catalysed by fructose-bisphosphate aldolase, class II: Nhal_3446; fructose-bisphosphate aldolase, class I: Nhal_1350.
9) From the product of step 7: D-Erythrose 4-phosphate + D-Fructose 6-phosphate <=> Sedoheptulose 7-phosphate + D-Glyceraldehyde 3-phosphate. Sedoheptulose 7-phosphate + D-Glyceraldehyde 3-phosphate <=> D-Erythrose 4-phosphate + D-Fructose 6-phosphate (R08575, EC 2.2.1.2). Catalysed by transaldolase: Nhal_2853, Nhal_2961.
10) From the product of step 8: Sedoheptulose 1,7-bisphosphate <=> Sedoheptulose 7-phosphate. Reaction R01845. No gene is listed for this step.
11) Sedoheptulose 7-phosphate + D-Glyceraldehyde 3-phosphate <=> D-Ribose 5-phosphate + D-Xylulose 5-phosphate (R01641, EC 2.2.1.1). Catalysed by transketolase: Nhal_1585, Nhal_3450.
12) D-Ribose 5-phosphate <=> D-Ribulose 5-phosphate (R01056, EC 5.3.1.6). Catalysed by ribose 5-phosphate isomerase A: Nhal_0535.
13) From the product of step 11: D-Xylulose 5-phosphate <=> D-Ribulose 5-phosphate. D-Ribulose 5-phosphate <=> D-Xylulose 5-phosphate (R01529, EC 5.1.3.1). Catalysed by ribulose-phosphate 3-epimerase: Nhal_0686.
14) D-Ribulose 5-phosphate <=> D-Ribulose 1,5-bisphosphate. ATP + D-Ribulose 5-phosphate <=> ADP + D-Ribulose 1,5-bisphosphate (R01523, EC 2.7.1.19). Catalysed by phosphoribulokinase: Nhal_3465.

Reaction sequence 2
1) beta-D-Glucose 6-phosphate <=> D-Glucono-1,5-lactone 6-phosphate. beta-D-Glucose 6-phosphate + NADP+ <=> D-Glucono-1,5-lactone 6-phosphate + NADPH + H+ (R02736, EC 1.1.1.363, 1.1.1.49). Catalysed by glucose-6-phosphate 1-dehydrogenase: Nhal_2215, Nhal_2848. Alternatively: beta-D-Glucose 6-phosphate + NAD+ <=> D-Glucono-1,5-lactone 6-phosphate + NADH + H+ (R10907, EC 1.1.1.363). Catalysed by glucose-6-phosphate 1-dehydrogenase: Nhal_2215, Nhal_2848.
2) D-Glucono-1,5-lactone 6-phosphate <=> 6-Phospho-D-gluconate. D-Glucono-1,5-lactone 6-phosphate + H2O <=> 6-Phospho-D-gluconate (R02035, EC 3.1.1.31). Catalysed by 6-phosphogluconolactonase: Nhal_3051.
3) 6-Phospho-D-gluconate <=> D-Ribulose 5-phosphate. 6-Phospho-D-gluconate + NADP+ <=> D-Ribulose 5-phosphate + CO2 + NADPH + H+ (R01528, EC 1.1.1.44). Catalysed by 6-phosphogluconate dehydrogenase: Nhal_2849. Alternatively: 6-Phospho-D-gluconate + NAD+ <=> D-Ribulose 5-phosphate + CO2 + NADH + H+ (R10221, EC 1.1.1.343). Catalysed by 6-phosphogluconate dehydrogenase: Nhal_2849.
4) D-Ribulose 5-phosphate <=> D-Xylulose 5-phosphate. Reaction R01529 (Nhal_0686), as in step 13 of reaction sequence 1.
5) From the product of step 3: D-Ribulose 5-phosphate <=> D-Ribose 5-phosphate. Reaction R01056 (Nhal_0535), as in step 12 of reaction sequence 1.
6) D-Ribose 5-phosphate + D-Xylulose 5-phosphate <=> Sedoheptulose 7-phosphate + D-Glyceraldehyde 3-phosphate. Reaction R01641 (Nhal_1585, Nhal_3450), as in step 11 of reaction sequence 1.
7) Sedoheptulose 7-phosphate + D-Glyceraldehyde 3-phosphate <=> D-Erythrose 4-phosphate + D-Fructose 6-phosphate. Reaction R08575 (Nhal_2853, Nhal_2961), as in step 9 of reaction sequence 1.
8) D-Erythrose 4-phosphate + D-Xylulose 5-phosphate <=> D-Fructose 6-phosphate + D-Glyceraldehyde 3-phosphate. Reaction R01067 (Nhal_1585, Nhal_3450), as in step 7 of reaction sequence 1.
9) D-Fructose 6-phosphate <=> alpha-D-Glucose 6-phosphate. alpha-D-Glucose 6-phosphate <=> D-Fructose 6-phosphate (R13199, EC 5.3.1.9). Catalysed by glucose-6-phosphate isomerase: Nhal_1096.
10) alpha-D-Glucose 6-phosphate <=> beta-D-Glucose 6-phosphate (R02739, EC 5.3.1.9). Catalysed by glucose-6-phosphate isomerase: Nhal_1096.

Reaction sequence 3
1) L-Aspartate <=> 4-Phospho-L-aspartate. ATP + L-Aspartate <=> ADP + 4-Phospho-L-aspartate (R00480, EC 2.7.2.4). Catalysed by aspartate kinase: Nhal_1121, Nhal_1976.
2) 4-Phospho-L-aspartate <=> L-Aspartate 4-semialdehyde. L-Aspartate 4-semialdehyde + Orthophosphate + NADP+ <=> 4-Phospho-L-aspartate + NADPH + H+ (R02291, EC 1.2.1.11). Catalysed by aspartate-semialdehyde dehydrogenase: Nhal_1963.
3) L-Aspartate 4-semialdehyde <=> L-2,4-Diaminobutanoate. L-Glutamate + L-Aspartate 4-semialdehyde <=> 2-Oxoglutarate + L-2,4-Diaminobutanoate (R06977, EC 2.6.1.76). Catalysed by diaminobutyrate-2-oxoglutarate transaminase: Nhal_2707.
4) L-2,4-Diaminobutanoate <=> N(gamma)-Acetyldiaminobutyrate. L-2,4-Diaminobutanoate + Acetyl-CoA <=> N(gamma)-Acetyldiaminobutyrate + CoA (R06978, EC 2.3.1.178). Catalysed by L-2,4-diaminobutyric acid acetyltransferase: Nhal_2708.
5) N(gamma)-Acetyldiaminobutyrate <=> Ectoine. N(gamma)-Acetyldiaminobutyrate <=> H2O + Ectoine (R06979, EC 4.2.1.108). Catalysed by L-ectoine synthase: Nhal_1975.

Reaction sequence 4 (genes listed for only part of it)
1) Oxaloacetate + Propanoyl-CoA <=> 2-Methylcitrate. 2-Methylcitrate + CoA <=> Propanoyl-CoA + Oxaloacetate + H2O (R00931, EC 2.3.3.5). Catalysed by 2-methylcitrate synthase: Nhal_0580, Nhal_1207.
2) 2-Methylcitrate <=> 2-Methyl-trans-aconitate. Reaction R11263. No gene is listed for this step.
3) 2-Methyl-trans-aconitate <=> (Z)-But-2-ene-1,2,3-tricarboxylate. Reaction R11264. No gene is listed for this step.
  Alternative to steps 2-3: 2-Methylcitrate <=> (Z)-But-2-ene-1,2,3-tricarboxylate. 2-Methylcitrate <=> (Z)-But-2-ene-1,2,3-tricarboxylate + H2O (R04424, EC 4.2.1.79). Catalysed by 2-methylcitrate dehydratase: Nhal_1208, Nhal_3038.
4) (Z)-But-2-ene-1,2,3-tricarboxylate <=> (2S,3R)-3-Hydroxybutane-1,2,3-tricarboxylate. (2S,3R)-3-Hydroxybutane-1,2,3-tricarboxylate <=> (Z)-But-2-ene-1,2,3-tricarboxylate + H2O (R04425, EC 4.2.1.99). Catalysed by aconitate hydratase 2 / 2-methylisocitrate dehydratase: Nhal_2787; aconitate hydratase A / 2-methylisocitrate dehydratase: Nhal_1482.
5) (2S,3R)-3-Hydroxybutane-1,2,3-tricarboxylate <=> Succinate. (2S,3R)-3-Hydroxybutane-1,2,3-tricarboxylate <=> Pyruvate + Succinate (R00409, EC 4.1.3.30). Catalysed by methylisocitrate lyase: Nhal_1206.
6) Succinate <=> Fumarate. Quinone + Succinate <=> Hydroquinone + Fumarate (R02164, EC 1.3.5.1). Catalysed by succinate dehydrogenase flavoprotein subunit: Nhal_0708; succinate dehydrogenase iron-sulfur subunit: Nhal_0709; succinate dehydrogenase cytochrome b subunit: Nhal_0706; succinate dehydrogenase membrane anchor subunit: Nhal_0707.
7) Fumarate <=> (S)-Malate. (S)-Malate <=> Fumarate + H2O (R01082, EC 4.2.1.2). Catalysed by fumarate hydratase, class II: Nhal_3131.
8) (S)-Malate <=> Oxaloacetate. (S)-Malate + NAD+ <=> Oxaloacetate + NADH + H+ (R00342, EC 1.1.1.37). Catalysed by malate dehydrogenase: Nhal_0324.

Reaction sequence 5
1) Sulfate <=> Adenylyl sulfate. ATP + Sulfate <=> Diphosphate + Adenylyl sulfate (R00529, EC 2.7.7.4). Catalysed by sulfate adenylyltransferase subunit 1: Nhal_2421; sulfate adenylyltransferase subunit 2: Nhal_2420.
2) Adenylyl sulfate <=> 3'-Phosphoadenylyl sulfate. ATP + Adenylyl sulfate <=> ADP + 3'-Phosphoadenylyl sulfate (R00509, EC 2.7.1.25). Catalysed by adenylylsulfate kinase: Nhal_0696.
3) 3'-Phosphoadenylyl sulfate <=> Sulfite. Thioredoxin + 3'-Phosphoadenylyl sulfate <=> Thioredoxin disulfide + Sulfite + Adenosine 3',5'-bisphosphate (R02021, EC 1.8.4.8). Catalysed by phosphoadenosine phosphosulfate reductase: Nhal_2419.
4) Sulfite <=> Hydrogen sulfide. Hydrogen sulfide + 3 NADP+ + 3 H2O <=> Sulfite + 3 NADPH + 3 H+ (R00858, EC 1.8.1.2). Catalysed by sulfite reductase (NADPH) flavoprotein alpha-component: Nhal_1296; sulfite reductase (NADPH) hemoprotein beta-component: Nhal_1297.

Reaction sequence 6
1) Methane <=> Methanol. Methane + Hydroquinone + Oxygen <=> Methanol + Quinone + H2O (R09518, EC 1.14.18.3). Catalysed by methane monooxygenase subunit A: Nhal_0676; methane/ammonia monooxygenase subunit B: Nhal_0677; methane/ammonia monooxygenase subunit C: Nhal_0675.
2) Methanol <=> Formaldehyde. Methanol + 2 Ferricytochrome cL <=> Formaldehyde + 2 Ferrocytochrome cL + 2 H+ (R01146, EC 1.1.2.10). Catalysed by lanthanide-dependent methanol dehydrogenase: Nhal_3866.

Reaction sequence 7 (genes listed for only part of it)
1) Acetyl-CoA <=> Pyruvate. Reaction R01196 or R10866. No gene is listed for this step.
2) Pyruvate <=> Phosphoenolpyruvate. ATP + Pyruvate + H2O <=> AMP + Phosphoenolpyruvate + Orthophosphate (R00199, EC 2.7.9.2). Catalysed by pyruvate, water dikinase: Nhal_1563.
3) Phosphoenolpyruvate <=> Oxaloacetate. Orthophosphate + Oxaloacetate <=> H2O + Phosphoenolpyruvate + CO2 (R00345, EC 4.1.1.31). Catalysed by phosphoenolpyruvate carboxylase: Nhal_2213, Nhal_2483.
  Alternative to steps 2-3: Pyruvate <=> Oxaloacetate. ATP + Pyruvate + HCO3- <=> ADP + Orthophosphate + Oxaloacetate (R00344, EC 6.4.1.1). Catalysed by pyruvate carboxylase subunit A: Nhal_2090; pyruvate carboxylase subunit B: Nhal_2089.
4) Oxaloacetate <=> (S)-Malate. Reaction R00342 (Nhal_0324), as in step 8 of reaction sequence 4.
5) (S)-Malate <=> Fumarate. Reaction R01082 (Nhal_3131), as in step 7 of reaction sequence 4.
6) Fumarate <=> Succinate. Reaction R02164 (Nhal_0708, Nhal_0709, Nhal_0706, Nhal_0707), as in step 6 of reaction sequence 4.
7) Succinate <=> Succinyl-CoA. ATP + Succinate + CoA <=> ADP + Orthophosphate + Succinyl-CoA (R00405, EC 6.2.1.5). Catalysed by succinyl-CoA synthetase alpha subunit: Nhal_0589; succinyl-CoA synthetase beta subunit: Nhal_0588.
8) Succinyl-CoA <=> 2-Oxoglutarate. Reaction R01197. No gene is listed for this step.
9) 2-Oxoglutarate <=> Isocitrate. Isocitrate + NADP+ <=> 2-Oxoglutarate + CO2 + NADPH + H+ (R00267, EC 1.1.1.42). Catalysed by isocitrate dehydrogenase: Nhal_2539.
10) Isocitrate <=> cis-Aconitate. Isocitrate <=> cis-Aconitate + H2O (R01900, EC 4.2.1.3). Catalysed by aconitate hydratase: Nhal_1482; aconitate hydratase 2 / 2-methylisocitrate dehydratase: Nhal_2787.
11) cis-Aconitate <=> Citrate. Citrate <=> cis-Aconitate + H2O (R01325, EC 4.2.1.3). Catalysed by aconitate hydratase: Nhal_1482; aconitate hydratase 2 / 2-methylisocitrate dehydratase: Nhal_2787.
12) Citrate <=> (3S)-Citryl-CoA. Reaction R01322. No gene is listed for this step.
13) (3S)-Citryl-CoA <=> Oxaloacetate + Acetyl-CoA. Reaction R00354. No gene is listed for this step.

Reaction sequence 8 (genes listed for only part of it)
1) Glycine <=> L-Serine. 5,10-Methylenetetrahydrofolate + Glycine + H2O <=> Tetrahydrofolate + L-Serine (R00945, EC 2.1.2.1). Catalysed by glycine hydroxymethyltransferase: Nhal_2809.
2) L-Serine <=> Hydroxypyruvate. L-Serine + Glyoxylate <=> Hydroxypyruvate + Glycine (R00588, EC 2.6.1.45). Catalysed by alanine-glyoxylate transaminase / serine-glyoxylate transaminase / serine-pyruvate transaminase: Nhal_2764.
3) Hydroxypyruvate <=> D-Glycerate. D-Glycerate + NAD+ <=> Hydroxypyruvate + NADH + H+ (R01388, EC 1.1.1.29). Catalysed by glycerate dehydrogenase: Nhal_2802.
4) D-Glycerate <=> 2-Phospho-D-glycerate. Reaction R08572. No gene is listed for this step.
5) 2-Phospho-D-glycerate <=> Phosphoenolpyruvate. 2-Phospho-D-glycerate <=> Phosphoenolpyruvate + H2O (R00658, EC 4.2.1.11). Catalysed by enolase 1/2/3: Nhal_2679.
6) Phosphoenolpyruvate <=> Oxaloacetate. Reaction R00345 (Nhal_2213, Nhal_2483), as in step 3 of reaction sequence 7.
7) Oxaloacetate <=> (S)-Malate. Reaction R00342 (Nhal_0324), as in step 8 of reaction sequence 4.
8) (S)-Malate <=> L-Malyl-CoA. Reaction R01256. No gene is listed for this step.
9) L-Malyl-CoA <=> Glyoxylate. Reaction R00473. No gene is listed for this step.
10) Glyoxylate <=> Glycine. Reaction R00588 (Nhal_2764), as in step 2 of reaction sequence 8.

Reaction sequence 9 (genes listed for only part of it)
1) Nitrate <=> Nitrite. Reaction R00798. No gene is listed for this step.
2) Nitrite <=> Nitric oxide. Nitric oxide + H2O + Ferricytochrome c <=> Nitrite + Ferrocytochrome c + H+ (R00783, EC 1.7.2.1). Catalysed by nitrite reductase (NO-forming): Nhal_1082. Alternatively: Nitric oxide + H2O + Oxidized azurin <=> Nitrite + Reduced azurin + H+ (R00785, EC 1.7.2.1). Catalysed by nitrite reductase (NO-forming): Nhal_1082.
3) Nitric oxide <=> Nitrous oxide. 2 Nitric oxide + 2 Ferrocytochrome c + 2 H+ <=> Nitrous oxide + 2 Ferricytochrome c + H2O (R00294, EC 1.7.2.5). Catalysed by nitric oxide reductase subunit C: Nhal_1555; nitric oxide reductase subunit B: Nhal_1556.
4) Nitrous oxide <=> Nitrogen. Reaction R02804. No gene is listed for this step.

Reaction sequence 10
1) Ammonia <=> Hydroxylamine. Ammonia + Oxygen + Ubiquinol <=> Hydroxylamine + H2O + Ubiquinone (R00148, EC 1.14.99.39). Catalysed by methane/ammonia monooxygenase subunit B: Nhal_0677; methane/ammonia monooxygenase subunit C: Nhal_0675.
2) Hydroxylamine <=> Nitrite. Hydroxylamine + H2O + 4 Ferricytochrome c <=> Nitrite + 4 Ferrocytochrome c + 5 H+ (R10164, EC 1.7.2.6). Catalysed by hydroxylamine dehydrogenase: Nhal_1085.

Further reactions
  Acetyl-CoA <=> Malonyl-CoA. ATP + Acetyl-CoA + HCO3- <=> ADP + Orthophosphate + Malonyl-CoA (R00742, EC 6.4.1.2). Catalysed by acetyl-CoA carboxylase, biotin carboxylase subunit: Nhal_3561; acetyl-CoA carboxylase carboxyl transferase subunit alpha: Nhal_2675; acetyl-CoA carboxylase carboxyl transferase subunit beta: Nhal_1971; acetyl-CoA carboxylase biotin carboxyl carrier protein: Nhal_3560.
  3-Hydroxypropionyl-CoA <=> Propenoyl-CoA. 3-Hydroxypropionyl-CoA <=> Propenoyl-CoA + H2O (R03045, EC 4.2.1.17). Catalysed by 3-hydroxyacyl-CoA dehydrogenase / enoyl-CoA hydratase / 3-hydroxybutyryl-CoA epimerase: Nhal_2077, Nhal_2479.
  Propenoyl-CoA <=> Propanoyl-CoA. Propanoyl-CoA + NADP+ <=> Propenoyl-CoA + NADPH + H+ (R00919, EC 1.3.1.-). Catalysed by acrylyl-CoA reductase (NADPH): Nhal_2510.
  Crotonoyl-CoA <=> (S)-3-Hydroxybutanoyl-CoA. (S)-3-Hydroxybutanoyl-CoA <=> Crotonoyl-CoA + H2O (R03026, EC 4.2.1.17). Catalysed by 3-hydroxyacyl-CoA dehydrogenase / enoyl-CoA hydratase / 3-hydroxybutyryl-CoA epimerase: Nhal_2077, Nhal_2479.
  (S)-3-Hydroxybutanoyl-CoA <=> Acetoacetyl-CoA. (S)-3-Hydroxybutanoyl-CoA + NAD+ <=> Acetoacetyl-CoA + NADH + H+ (R01975, EC 1.1.1.35). Catalysed by 3-hydroxyacyl-CoA dehydrogenase / enoyl-CoA hydratase / 3-hydroxybutyryl-CoA epimerase: Nhal_2077, Nhal_2479.
  Acetoacetyl-CoA <=> Acetyl-CoA. 2 Acetyl-CoA <=> CoA + Acetoacetyl-CoA (R00238, EC 2.3.1.16, 2.3.1.9). Catalysed by acetyl-CoA C-acetyltransferase: Nhal_2480, Nhal_2498; acetyl-CoA acyltransferase: Nhal_2076.
  Oxaloacetate + Acetyl-CoA <=> Citrate. Citrate + CoA <=> Acetyl-CoA + H2O + Oxaloacetate (R00351, EC 2.3.3.1, 2.3.3.5). Catalysed by citrate synthase: Nhal_0580, Nhal_1402; 2-methylcitrate synthase: Nhal_0580, Nhal_1207.
  Isocitrate <=> Oxalosuccinate. Isocitrate + NADP+ <=> Oxalosuccinate + NADPH + H+ (R01899, EC 1.1.1.42). Catalysed by isocitrate dehydrogenase: Nhal_2539.
  Oxalosuccinate <=> 2-Oxoglutarate. Oxalosuccinate <=> 2-Oxoglutarate + CO2 (R00268, EC 1.1.1.42). Catalysed by isocitrate dehydrogenase: Nhal_2539.
  2-Oxoglutarate <=> L-Glutamate. L-Glutamate + NADP+ + H2O <=> 2-Oxoglutarate + Ammonia + NADPH + H+ (R00248, EC 1.4.1.13, 1.4.1.3). Catalysed by glutamate dehydrogenase (NAD(P)+): Nhal_0357, Nhal_2851; glutamate synthase (NADPH) small chain: Nhal_3178.
  5-Oxopentanoate <=> Glutarate. 5-Oxopentanoate + NAD+ + H2O <=> Glutarate + NADH + H+ (R02401, EC 1.2.1.20). Catalysed by succinate-semialdehyde dehydrogenase / glutarate-semialdehyde dehydrogenase: Nhal_0232.
  L-2-Aminoadipate 6-semialdehyde <=> L-2-Aminoadipate (R13037). Catalysed by L-aminoadipate-semialdehyde dehydrogenase: Nhal_1431.
  5-Carboxy-2-pentenoyl-CoA <=> (3S)-3-Hydroxyadipyl-CoA. 5-Carboxy-2-pentenoyl-CoA + H2O <=> (3S)-3-Hydroxyadipyl-CoA (R06942, EC 4.2.1.17). Catalysed by 3-hydroxyacyl-CoA dehydrogenase / enoyl-CoA hydratase / 3-hydroxybutyryl-CoA epimerase: Nhal_2077, Nhal_2479.
  (3S)-3-Hydroxyadipyl-CoA <=> 3-Oxoadipyl-CoA. (3S)-3-Hydroxyadipyl-CoA + NAD+ <=> 3-Oxoadipyl-CoA + NADH + H+ (R06941, EC 1.1.1.35). Catalysed by 3-hydroxyacyl-CoA dehydrogenase / enoyl-CoA hydratase / 3-hydroxybutyryl-CoA epimerase: Nhal_2077, Nhal_2479.
  3-Oxoadipyl-CoA <=> Succinyl-CoA. Succinyl-CoA + Acetyl-CoA <=> CoA + 3-Oxoadipyl-CoA (R00829, EC 2.3.1.16). Catalysed by acetyl-CoA acyltransferase: Nhal_2076.
  CO2 <=> Formylmethanofuran. Formylmethanofuran + 2 Oxidized ferredoxin + H2O <=> Methanofuran + 2 Reduced ferredoxin + CO2 + 2 H+ (R03015, EC 1.2.7.12). Catalysed by formylmethanofuran dehydrogenase subunit A: Nhal_0014; formylmethanofuran dehydrogenase subunit B: Nhal_0015; formylmethanofuran dehydrogenase subunit C: Nhal_0012.
  Formylmethanofuran <=> 5-Formyl-5,6,7,8-tetrahydromethanopterin. Formylmethanofuran + 5,6,7,8-Tetrahydromethanopterin <=> Methanofuran + 5-Formyl-5,6,7,8-tetrahydromethanopterin (R03390, EC 2.3.1.101). Catalysed by formylmethanofuran--tetrahydromethanopterin N-formyltransferase: Nhal_0013.
  5-Formyl-5,6,7,8-tetrahydromethanopterin <=> 5,10-Methenyltetrahydromethanopterin. 5,10-Methenyltetrahydromethanopterin + H2O <=> 5-Formyl-5,6,7,8-tetrahydromethanopterin + H+ (R03464, EC 3.5.4.27). Catalysed by methenyltetrahydromethanopterin cyclohydrolase: Nhal_3876.
  Acetate <=> Acetyl phosphate. ATP + Acetate <=> ADP + Acetyl phosphate (R00315, EC 2.7.2.1). Catalysed by acetate kinase: Nhal_3094.
  Acetate <=> Acetyl-CoA. ATP + Acetate + CoA <=> AMP + Diphosphate + Acetyl-CoA (R00235, EC 6.2.1.1). Catalysed by acetyl-CoA synthetase: Nhal_2695.
  10-Formyltetrahydrofolate <=> 5,10-Methenyltetrahydrofolate. 5,10-Methenyltetrahydrofolate + H2O <=> 10-Formyltetrahydrofolate + H+ (R01655, EC 3.5.4.9). Catalysed by methylenetetrahydrofolate dehydrogenase (NADP+) / methenyltetrahydrofolate cyclohydrolase: Nhal_0937.
  5,10-Methenyltetrahydrofolate <=> 5,10-Methylenetetrahydrofolate. 5,10-Methylenetetrahydrofolate + NADP+ <=> 5,10-Methenyltetrahydrofolate + NADPH (R01220, EC 1.5.1.5). Catalysed by methylenetetrahydrofolate/methylenetetrahydromethanopterin dehydrogenase (NADP+): Nhal_3872; methylenetetrahydrofolate dehydrogenase (NADP+) / methenyltetrahydrofolate cyclohydrolase: Nhal_0937.
  5,10-Methylenetetrahydrofolate <=> 5-Methyltetrahydrofolate. 5-Methyltetrahydrofolate + NAD+ <=> 5,10-Methylenetetrahydrofolate + NADH + H+ (R07168, EC 1.5.1.54). Catalysed by methylenetetrahydrofolate reductase (NADH): Nhal_0522.
  (2R)-3-Sulfolactate <=> 3-Sulfopyruvate. (2R)-3-Sulfolactate + NAD+ <=> 3-Sulfopyruvate + NADH + H+ (R07136, EC 1.1.1.37). Catalysed by malate dehydrogenase: Nhal_0324.
  D-Fructose 6-phosphate <=> D-Fructose 1,6-bisphosphate. ATP + D-Fructose 6-phosphate <=> ADP + D-Fructose 1,6-bisphosphate (R00756, EC 2.7.1.11). Catalysed by 6-phosphofructokinase 2: Nhal_1578; ATP-dependent phosphofructokinase / diphosphate-dependent phosphofructokinase: Nhal_0506.
  (S)-Malate <=> Pyruvate + CO2. (S)-Malate + NADP+ <=> Pyruvate + CO2 + NADPH + H+ (R00216, EC 1.1.1.40). Catalysed by malate dehydrogenase (oxaloacetate-decarboxylating)(NADP+): Nhal_1352, Nhal_3894.
  Acetaldehyde <=> Acetate. Acetaldehyde + NAD+ + H2O <=> Acetate + NADH + H+ (R00710, EC 1.2.1.3). Catalysed by aldehyde dehydrogenase (NAD+): Nhal_1763, Nhal_1912, Nhal_3492.
  Glycolate <=> Glyoxylate. Glycolate + Oxygen <=> Glyoxylate + Hydrogen peroxide (R00475, EC 1.1.3.15). Catalysed by glycolate dehydrogenase FAD-linked subunit: Nhal_2761; glycolate dehydrogenase FAD-binding subunit: Nhal_2670; glycolate dehydrogenase iron-sulfur subunit: Nhal_0846, Nhal_2667.
  Glycolate <=> Glyoxylate. Glycolate + Acceptor <=> Glyoxylate + Reduced acceptor (R00476, EC 1.1.99.14). Catalysed by glycolate dehydrogenase FAD-linked subunit: Nhal_2761; glycolate dehydrogenase FAD-binding subunit: Nhal_2670; glycolate dehydrogenase iron-sulfur subunit: Nhal_0846, Nhal_2667.
  Glycolate <=> Glyoxylate. Glycolate + NAD+ <=> Glyoxylate + NADH + H+ (R00717, EC 1.1.1.29). Catalysed by glycerate dehydrogenase: Nhal_2802.

This pathway is Microbial metabolism in diverse environments - Nitrosococcus halophilus.
KEGG pathway nhl01120
Class: Pathway map
